One subsystem of AGORA2 Escherichia coli 94 0618, a genome-scale metabolic model of Escherichia coli 94 0618, version 2.01: 12 reactions and 24 genes.

1. Alanyl Aminopeptidase (Cys-Gly), EC 3.4.11.1, 3.4.11.2, 3.4.11.23, 3.4.13.-, 3.4.13.18
   L-cysteinylglycine + H2O => L-cysteine + Glycine  (cytosol)
   Genes: (WP_001018194.1 or BD84_RS23475) or BD84_RS00680 or BD84_RS10190 or BD84_RS19360 or BD84_RS22995 or (BD84_RS19900 or BD84_RS0125265) or (WP_000133587.1 or BD84_RS09365) or (BD84_RS00450 or BD84_RS19900 or BD84_RS0125265)

2. Gamma-Glutamylcysteine Synthetase, EC 6.3.2.2
   ATP + L-cysteine + L-glutamate => ADP + gamma-L-Glutamyl-L-cysteine + H+ + phosphate  (cytosol)
   Genes: BD84_RS08685 or WP_000611787.1

3. Glutathione Synthetase, EC 6.3.2.3
   ATP + gamma-L-Glutamyl-L-cysteine + Glycine => ADP + Reduced glutathione + H+ + phosphate  (cytosol)
   Genes: BD84_RS07370 or WP_000593272.1

4. Glutathione: 15-HPETE oxidoreductase
   15(S)-HPETE(1-) + 2 Reduced glutathione <=> Oxidized glutathione + H2O + (15S)-15-Hydroxy-5,8,11-cis-13-trans-eicosatetraenoate  (cytosol)
   Genes: WP_001154193.1 or BD84_RS13910

5. glutathione disulfide reductase, EC 1.8.1.7
   2 Reduced glutathione + NADP+ <=> Oxidized glutathione + H+ + NADPH  (cytosol)
   Genes: BD84_RS04675

6. Glutathione Peroxidase, EC 1.11.1.9
   2 Reduced glutathione + Hydrogen peroxide => Oxidized glutathione + 2 H2O  (cytosol)
   Genes: (BD84_RS13910 or WP_001154193.1) or (WP_001154193.1 or BD84_RS13910)

7. Glutathione:poly(4-glutamyl-cysteinyl)glycine 4-glutamylcysteinyltransferase
   (gamma-Glutamylcysteine)n-glycine + Reduced glutathione <=> [Glu(-Cys)]n+1-Gly + Glycine  (cytosol)
   Genes: WP_000595064.1

8. 5-Oxoproline Amidohydrolase (ATP-Hydrolysing) (Ir), EC 3.5.2.9
   5-oxoprolinate + ATP + 2 H2O => ADP + L-glutamate + H+ + phosphate  (cytosol)
   Genes: WP_000105566.1 or BD84_RS07415

9. (5-Glutamyl)-peptide:amino-acid 5-glutamyltransferase, EC 2.3.2.2
   L-3-Cyanoalanine + L-glutamate + H+ <=> gamma-Glutamyl-beta-cyanoalanine + H2O  (cytosol)
   Genes: BD84_RS05070

10. (5-Glutamyl)-peptide:amino-acid 5-glutamyltransferase, EC 2.3.2.2
   L-3-Cyanoalanine + L-glutamate + 2 H+ => gamma-Glutamyl-3-aminopropiononitrile + CO2 + H2O  (cytosol)
   Genes: BD84_RS05070

11. Gamma-glutamyltransferase, EC 2.3.2.2
   L-cysteinylglycine + L-glutamate => Reduced glutathione + H2O  (cytosol)
   Genes: BD84_RS05070

12. trypanothione:hydroperoxide oxidoreductase
   N1,N8-Bis(glutathionyl)spermidine + Hydroperoxide <=> H2O + ROH + Trypanothione disulfide  (cytosol)
   Genes: WP_001068682.1 or WP_000152320.1

Subsystem: Glutathione metabolism